# Arginine and proline metabolism - Lysinibacillus sp. SGAir0095
KEGG pathway lyg00330
Organism: Lysinibacillus sp. SGAir0095 (Prokaryotes > Bacteria > Bacilli > Lysinibacillus)
Derived from the reference map by orthology, which does not show that the pathway is active here.
Class: Metabolism > Amino acid metabolism

Proline metabolism (module M00972, complete in this genome):
1. L-Ornithine <=> L-Glutamate 5-semialdehyde. L-Ornithine + 2-Oxoglutarate <=> L-Glutamate 5-semialdehyde + L-Glutamate (R00667, EC 2.6.1.13). Catalysed by ornithine--oxo-acid transaminase: C1N55_00950.
2. L-Glutamate 5-semialdehyde <=> (S)-1-Pyrroline-5-carboxylate. L-Glutamate 5-semialdehyde <=> (S)-1-Pyrroline-5-carboxylate + H2O (R03314). Non-enzymatic.
3. (S)-1-Pyrroline-5-carboxylate <=> L-Proline. L-Proline + NAD+ <=> (S)-1-Pyrroline-5-carboxylate + NADH + H+ (R01248, EC 1.5.1.2). Catalysed by pyrroline-5-carboxylate reductase: proC (C1N55_11450). Alternatively: L-Proline + NADP+ <=> (S)-1-Pyrroline-5-carboxylate + NADPH + H+ (R01251, EC 1.5.1.2). Catalysed by pyrroline-5-carboxylate reductase: proC.
4. L-Proline => (S)-1-Pyrroline-5-carboxylate. L-Proline + Quinone <=> (S)-1-Pyrroline-5-carboxylate + Hydroquinone (R01253, EC 1.5.5.2). Catalysed by proline dehydrogenase: C1N55_18075.

Proline biosynthesis, glutamate => proline (module M00015, complete in this genome):
1. L-Glutamate => L-Glutamyl 5-phosphate. ATP + L-Glutamate <=> ADP + L-Glutamyl 5-phosphate (R00239, EC 2.7.2.11). Catalysed by glutamate 5-kinase: C1N55_11390.
2. L-Glutamyl 5-phosphate => L-Glutamate 5-semialdehyde. L-Glutamate 5-semialdehyde + Orthophosphate + NADP+ <=> L-Glutamyl 5-phosphate + NADPH + H+ (R03313, EC 1.2.1.41). Catalysed by glutamate-5-semialdehyde dehydrogenase: C1N55_11395.
3. L-Glutamate 5-semialdehyde <=> (S)-1-Pyrroline-5-carboxylate. L-Glutamate 5-semialdehyde <=> (S)-1-Pyrroline-5-carboxylate + H2O (R03314). Non-enzymatic.
4. (S)-1-Pyrroline-5-carboxylate <=> L-Proline. Reaction R01251 (proC), as in step 3 of module M00972.

Polyamine biosynthesis, arginine => agmatine => putrescine => spermidine (module M00133, partly present):
1. L-Arginine => Agmatine. L-Arginine <=> Agmatine + CO2 (R00566, EC 4.1.1.19). Catalysed by arginine decarboxylase: C1N55_05520.
2. Agmatine => Putrescine. Agmatine + H2O <=> Putrescine + Urea (R01157, EC 3.5.3.11). Catalysed by agmatinase: speB (C1N55_04070).
3. New starting compound: S-Adenosyl-L-methionine => S-Adenosylmethioninamine. Reaction R00178. No gene is listed for this step.
4. S-Adenosylmethioninamine + Putrescine => Spermidine. Reaction R01920. No gene is listed for this step.

Further reactions:
  N4-Acetylaminobutanal => 4-Acetamidobutanoate. N4-Acetylaminobutanal + NAD+ + H2O <=> 4-Acetamidobutanoate + NADH + H+ (R05050, EC 1.2.1.3). Catalysed by aldehyde dehydrogenase (NAD+): C1N55_05255.
  L-Glutamate 5-semialdehyde => L-Glutamate. L-Glutamate 5-semialdehyde + NADP+ + H2O <=> L-Glutamate + NADPH + H+ (R13148, EC 1.2.1.88). Catalysed by 1-pyrroline-5-carboxylate dehydrogenase: pruA (C1N55_14825), pruA (C1N55_15350).
  L-Arginine => L-Ornithine. L-Arginine + H2O <=> L-Ornithine + Urea (R00551, EC 3.5.3.1). Catalysed by arginase: rocF (C1N55_19325).
  N(omega)-Hydroxyarginine => Nitric oxide. 2 N(omega)-Hydroxyarginine + Reduced flavodoxin + 2 Oxygen <=> 2 L-Citrulline + 2 Nitric oxide + Oxidized flavodoxin + 2 H2O (R11713, EC 1.14.14.47). Catalysed by nitric-oxide synthase, bacterial: C1N55_00885.
  4-Guanidinobutanamide => 4-Guanidinobutanoate. 4-Guanidinobutanamide + H2O <=> 4-Guanidinobutanoate + Ammonia (R03180, EC 3.5.1.4). Catalysed by amidase: C1N55_01820.
  L-Arginine => N(omega)-Hydroxyarginine. 2 L-Arginine + 2 Reduced flavodoxin + 2 Oxygen <=> 2 N(omega)-Hydroxyarginine + 2 Oxidized flavodoxin + 2 H2O (R11712, EC 1.14.14.47). Catalysed by nitric-oxide synthase, bacterial: C1N55_00885.
  4-Aminobutyraldehyde => 4-Aminobutanoate. 4-Aminobutyraldehyde + NADP+ + H2O <=> 4-Aminobutanoate + NADPH + H+ (R01986, EC 1.2.1.3). Catalysed by aldehyde dehydrogenase (NAD+): C1N55_05255.
  4-Aminobutyraldehyde => 4-Aminobutanoate. 4-Aminobutyraldehyde + NAD+ + H2O <=> 4-Aminobutanoate + NADH + H+ (R02549, EC 1.2.1.3). Catalysed by aldehyde dehydrogenase (NAD+): C1N55_05255.
  Carboxyspermidine => Spermidine. Carboxyspermidine <=> Spermidine + CO2 (R09081, EC 4.1.1.96). Catalysed by carboxynorspermidine decarboxylase: nspC (C1N55_17235).
  N1-[(S)-3-amino-3-carboxypropyl]agmatine => N1-(3-Aminopropyl)agmatine. N1-[(S)-3-amino-3-carboxypropyl]agmatine <=> N1-(3-Aminopropyl)agmatine + CO2 (R13284, EC 4.1.1.127). Catalysed by carboxyaminopropylagmatine decarboxylase: nspC.
  L-Glutamate 5-semialdehyde => L-Glutamate. L-Glutamate 5-semialdehyde + NAD+ + H2O <=> L-Glutamate + NADH + H+ (R00245, EC 1.2.1.88). Catalysed by 1-pyrroline-5-carboxylate dehydrogenase: pruA.
  (S)-1-Pyrroline-5-carboxylate => L-Glutamate. (S)-1-Pyrroline-5-carboxylate + NAD+ + 2 H2O <=> L-Glutamate + NADH + H+ (R00707, EC 1.2.1.88). Catalysed by 1-pyrroline-5-carboxylate dehydrogenase: pruA.
  L-1-Pyrroline-3-hydroxy-5-carboxylate => Hydroxyproline. Hydroxyproline + NAD+ <=> L-1-Pyrroline-3-hydroxy-5-carboxylate + NADH + H+ (R03291, EC 1.5.1.2). Catalysed by pyrroline-5-carboxylate reductase: proC.
  L-1-Pyrroline-3-hydroxy-5-carboxylate => Hydroxyproline. Hydroxyproline + NADP+ <=> L-1-Pyrroline-3-hydroxy-5-carboxylate + NADPH + H+ (R03293, EC 1.5.1.2). Catalysed by pyrroline-5-carboxylate reductase: proC.
  L-4-Hydroxyglutamate semialdehyde => L-erythro-4-Hydroxyglutamate. L-erythro-4-Hydroxyglutamate + NADH + H+ <=> L-4-Hydroxyglutamate semialdehyde + NAD+ + H2O (R05051, EC 1.2.1.88). Catalysed by 1-pyrroline-5-carboxylate dehydrogenase: pruA.
  L-erythro-4-Hydroxyglutamate => (4R)-4-Hydroxy-2-oxoglutarate. L-erythro-4-Hydroxyglutamate + 2-Oxoglutarate <=> (4R)-4-Hydroxy-2-oxoglutarate + L-Glutamate (R05052, EC 2.6.1.1). Catalysed by aspartate aminotransferase: C1N55_08405.
  L-erythro-4-Hydroxyglutamate => (4R)-4-Hydroxy-2-oxoglutarate. D-Aspartate + (4R)-4-Hydroxy-2-oxoglutarate <=> Oxaloacetate + L-erythro-4-Hydroxyglutamate (R05053, EC 2.6.1.21). Catalysed by D-alanine transaminase: dat (C1N55_14390).
  L-1-Pyrroline-3-hydroxy-5-carboxylate => L-erythro-4-Hydroxyglutamate. L-1-Pyrroline-3-hydroxy-5-carboxylate + NAD+ + 2 H2O <=> L-erythro-4-Hydroxyglutamate + NADH + H+ (R04444, EC 1.2.1.88). Catalysed by 1-pyrroline-5-carboxylate dehydrogenase: pruA.
  L-1-Pyrroline-3-hydroxy-5-carboxylate => L-erythro-4-Hydroxyglutamate. L-1-Pyrroline-3-hydroxy-5-carboxylate + NADP+ + 2 H2O <=> L-erythro-4-Hydroxyglutamate + NADPH + H+ (R04445, EC 1.2.1.88). Catalysed by 1-pyrroline-5-carboxylate dehydrogenase: pruA.
  Peptide => L-Proline. Peptide + H2O <=> L-Proline + Peptide (R00135, EC 3.4.11.5). Catalysed by proline iminopeptidase: C1N55_07100.
  Carboxynorspermidine => Norspermidine. Carboxynorspermidine <=> Norspermidine + CO2 (R09082, EC 4.1.1.96). Catalysed by carboxynorspermidine decarboxylase: nspC.

Modules complete in this genome:
  Proline biosynthesis, glutamate => proline (M00015)
  Proline degradation, proline => glutamate (M00970)
  Proline metabolism (M00972)
